NP_bin_56_pep (JianfengLiu1/Biohydrogen_GEMs_iMeta): Glyoxylate and dicarboxylate metabolism
Organism: an organism or community that the file does not name
3 reactions and 2 genes.
The model file names no subsystems; reactions are grouped by the subsystem or pathway that their identifiers have in BiGG, VMH, KEGG or MetaCyc, so a group may be only a fragment of its pathway.

1. Glycolate oxidase, EC 1.1.3.15
   Glycolate + O2 => Glyoxylate + Hydrogen peroxide  (cytosol)
   Genes: NP_bin_56_GM001375

2. Glyoxylate dehydrogenase, EC 1.2.3.5
   Glyoxylate + H2O + O2 => Hydrogen peroxide + H+ + Oxalate  (cytosol)
   Genes: NP_bin_56_GM000218

3. Serine-glyoxilate aminotransferase, EC 2.6.1.45
   Glyoxylate + L-Serine <=> Glycine + Hydroxypyruvate  (cytosol)

Genes: NP_bin_56_GM000218, NP_bin_56_GM001375